Peptide metabolism in Escherichia coli KTE116
Subsystem of AGORA2 Escherichia coli KTE116, a genome-scale metabolic model of Escherichia coli KTE116, version 2.01. It holds 18 reactions and 10 genes.

- L-alanyl-L-aspartate + H2O <-> L-alanine + L-aspartate in the cytosol. Hydrolysis of L-alanyl-L-aspartate (EC 3.4.11.23), encoded by (WP_001018194.1 or A1Y3_RS20350) or A1Y3_RS22020 or A1Y3_RS08305 or A1Y3_RS15920 or A1Y3_RS19670 or A1Y3_RS16465 or (A1Y3_RS07405 or WP_000133560.1) or (A1Y3_RS21580 or A1Y3_RS16465). MetaNetX MNXR63966.
- L-alanyl-L-glutamine + H2O <-> L-alanine + L-glutamine in the cytosol. Hydrolysis of L-alanyl-L-glutamine (EC 3.4.11.23), encoded by (WP_001018194.1 or A1Y3_RS20350) or A1Y3_RS22020 or A1Y3_RS08305 or A1Y3_RS15920 or A1Y3_RS19670 or A1Y3_RS16465 or (WP_000133560.1 or A1Y3_RS07405) or (A1Y3_RS16465 or A1Y3_RS21580). MetaNetX MNXR63967.
- L-alanyl-L-glutamate + H2O <-> L-alanine + L-glutamate in the cytosol. Hydrolysis of L-alanyl-L-glutamate (EC 3.4.11.23), encoded by (A1Y3_RS20350 or WP_001018194.1) or A1Y3_RS22020 or A1Y3_RS08305 or A1Y3_RS15920 or A1Y3_RS19670 or A1Y3_RS16465 or (A1Y3_RS07405 or WP_000133560.1) or (A1Y3_RS21580 or A1Y3_RS16465). MetaNetX MNXR46338.
- L-alanylglycine + H2O <-> L-alanine + Glycine in the cytosol. Hydrolysis of L-alanylglycine (EC 3.4.11.23), encoded by (A1Y3_RS20350 or WP_001018194.1) or A1Y3_RS22020 or A1Y3_RS08305 or A1Y3_RS15920 or A1Y3_RS19670 or A1Y3_RS16465 or (A1Y3_RS07405 or WP_000133560.1) or (A1Y3_RS16465 or A1Y3_RS21580). MetaNetX MNXR63968.
- L-alanyl-L-histidine + H2O <-> L-alanine + L-histidine in the cytosol. Hydrolysis of L-alanyl-L-histidine (EC 3.4.11.23), encoded by (A1Y3_RS20350 or WP_001018194.1) or A1Y3_RS22020 or A1Y3_RS08305 or A1Y3_RS15920 or A1Y3_RS19670 or A1Y3_RS16465 or (A1Y3_RS07405 or WP_000133560.1) or (A1Y3_RS16465 or A1Y3_RS21580). MetaNetX MNXR63969.
- L-alanyl-L-leucine + H2O <-> L-alanine + L-leucine in the cytosol. Hydrolysis of L-alanyl-L-leucine (EC 3.4.11.23), encoded by (WP_001018194.1 or A1Y3_RS20350) or A1Y3_RS22020 or A1Y3_RS08305 or A1Y3_RS15920 or A1Y3_RS19670 or A1Y3_RS16465 or (A1Y3_RS07405 or WP_000133560.1) or (A1Y3_RS21580 or A1Y3_RS16465). MetaNetX MNXR14387.
- L-alanyl-L-threonine + H2O <-> L-alanine + L-threonine in the cytosol. Hydrolysis of L-alanyl-L-threonine (EC 3.4.11.23), encoded by (WP_001018194.1 or A1Y3_RS20350) or A1Y3_RS22020 or A1Y3_RS08305 or A1Y3_RS15920 or A1Y3_RS19670 or A1Y3_RS16465 or (WP_000133560.1 or A1Y3_RS07405) or (A1Y3_RS21580 or A1Y3_RS16465). MetaNetX MNXR80879.
- H2O + L-methionyl-L-alanine <-> L-alanine + L-methionine in the cytosol. Hydrolysis of L-methionyl-L-alanine (EC 3.4.11.23), encoded by (WP_001018194.1 or A1Y3_RS20350) or A1Y3_RS22020 or A1Y3_RS08305 or A1Y3_RS15920 or A1Y3_RS19670 or A1Y3_RS16465 or (A1Y3_RS07405 or WP_000133560.1) or (A1Y3_RS16465 or A1Y3_RS21580). MetaNetX MNXR80876.
- Glycyl-L-methionine + H2O <-> Glycine + L-methionine in the cytosol. Hydrolysis of Glycyl-L-methionine (EC 3.4.11.23), encoded by (WP_001018194.1 or A1Y3_RS20350) or A1Y3_RS22020 or A1Y3_RS08305 or A1Y3_RS15920 or A1Y3_RS19670 or A1Y3_RS16465 or (WP_000133560.1 or A1Y3_RS07405) or (A1Y3_RS16465 or A1Y3_RS21580). MetaNetX MNXR63965.
- Glycyl-L-asparagine + H2O <-> L-asparagine + Glycine in the cytosol. Hydrolysis of Glycyl-L-asparagine (EC 3.4.11.23), encoded by (WP_001018194.1 or A1Y3_RS20350) or A1Y3_RS22020 or A1Y3_RS08305 or A1Y3_RS15920 or A1Y3_RS19670 or A1Y3_RS16465 or (A1Y3_RS07405 or WP_000133560.1) or (A1Y3_RS21580 or A1Y3_RS16465). MetaNetX MNXR63971.
- Glycyl-L-aspartate + H2O <-> L-aspartate + Glycine in the cytosol. Hydrolysis of Glycyl-L-aspartate (EC 3.4.11.23), encoded by (A1Y3_RS20350 or WP_001018194.1) or A1Y3_RS22020 or A1Y3_RS08305 or A1Y3_RS15920 or A1Y3_RS19670 or A1Y3_RS16465 or (WP_000133560.1 or A1Y3_RS07405) or (A1Y3_RS16465 or A1Y3_RS21580). MetaNetX MNXR63975.
- Glycyl-L-glutamine + H2O <-> L-glutamine + Glycine in the cytosol. Hydrolysis of Glycyl-L-glutamine (EC 3.4.11.23), encoded by (A1Y3_RS20350 or WP_001018194.1) or A1Y3_RS22020 or A1Y3_RS08305 or A1Y3_RS15920 or A1Y3_RS19670 or A1Y3_RS16465 or (A1Y3_RS07405 or WP_000133560.1) or (A1Y3_RS21580 or A1Y3_RS16465). MetaNetX MNXR63972.
- Glycyl-L-glutamate + H2O <-> L-glutamate + Glycine in the cytosol. Hydrolysis of Glycyl-L-glutamate (EC 3.4.11.23), encoded by (A1Y3_RS20350 or WP_001018194.1) or A1Y3_RS22020 or A1Y3_RS08305 or A1Y3_RS15920 or A1Y3_RS19670 or A1Y3_RS16465 or (A1Y3_RS07405 or WP_000133560.1) or (A1Y3_RS21580 or A1Y3_RS16465). MetaNetX MNXR63973.
- Glycylleucine + H2O <-> Glycine + L-leucine in the cytosol. Hydrolysis of Glycylleucine (EC 3.4.11.2), encoded by (A1Y3_RS20350 or WP_001018194.1) or A1Y3_RS22020 or A1Y3_RS08305 or A1Y3_RS15920 or A1Y3_RS19670 or A1Y3_RS16465 or (A1Y3_RS07405 or WP_000133560.1) or (A1Y3_RS16465 or A1Y3_RS21580). MetaNetX MNXR100349.
- Glycylphenylalanine + H2O <-> Glycine + L-phenylalanine in the cytosol. Hydrolysis of Glycylphenylalanine (EC 3.4.11.2), encoded by (A1Y3_RS20350 or WP_001018194.1) or A1Y3_RS22020 or A1Y3_RS08305 or A1Y3_RS15920 or A1Y3_RS19670 or A1Y3_RS16465 or (A1Y3_RS07405 or WP_000133560.1) or (A1Y3_RS21580 or A1Y3_RS16465). MetaNetX MNXR100357.
- Glycylproline + H2O <-> Glycine + L-proline in the cytosol. Hydrolysis of Prolylglycine (EC 3.4.13.18), encoded by (A1Y3_RS20350 or WP_001018194.1) or A1Y3_RS22020 or A1Y3_RS08305 or A1Y3_RS15920 or A1Y3_RS19670 or A1Y3_RS16465 or (WP_000133560.1 or A1Y3_RS07405) or (A1Y3_RS16465 or A1Y3_RS21580). MetaNetX MNXR100360.
- Glycyl-L-tyrosine + H2O <-> Glycine + L-tyrosine in the cytosol. Hydrolysis of Glycyl-L-tyrosine (EC 3.4.11.23), encoded by (A1Y3_RS20350 or WP_001018194.1) or A1Y3_RS22020 or A1Y3_RS08305 or A1Y3_RS15920 or A1Y3_RS19670 or A1Y3_RS16465 or (WP_000133560.1 or A1Y3_RS07405) or (A1Y3_RS16465 or A1Y3_RS21580). MetaNetX MNXR29607.
- Gly-Cys + H2O -> L-cysteine + Glycine in the cytosol. Gly-Cys aminopeptidase, encoded by (A1Y3_RS20350 or WP_001018194.1) or A1Y3_RS22020 or A1Y3_RS08305 or A1Y3_RS15920 or A1Y3_RS19670 or A1Y3_RS16465 or (WP_000133560.1 or A1Y3_RS07405) or (A1Y3_RS16465 or A1Y3_RS21580). MetaNetX MNXR29604.

Genes: WP_001018194.1, A1Y3_RS20350, A1Y3_RS22020, A1Y3_RS08305, A1Y3_RS15920, A1Y3_RS19670, A1Y3_RS16465, A1Y3_RS07405, WP_000133560.1, A1Y3_RS21580